One subsystem of LR_RA (itsamit/BovineGut), a genome-scale metabolic model of an organism or community that the file does not name: 5 reactions and 7 genes.
The model file names no subsystems; reactions are grouped by the subsystem or pathway that their identifiers have in BiGG, VMH, KEGG or MetaCyc, so a group may be only a fragment of its pathway.

reaction | equation | compartment | EC | gene rule | PMID
trans-3-Chloro-2-propene-1-ol:NAD+ oxidoreductase | trans-3-Chloro-2-propene-1-ol + NAD ⇌ 3-Chloroallyl aldehyde + NADH + H+ | c0ra | 1.1.1.1 | fig|6666666.1104744.peg.3437 or fig|6666666.1104744.peg.3371 or fig|6666666.1104744.peg.3680 | -
cis-3-Chloro-2-propene-1-ol:NAD+ oxidoreductase | cis-3-Chloro-2-propene-1-ol + NAD ⇌ cis-3-Chloroallyl aldehyde + NADH + H+ | c0ra | 1.1.1.1 | fig|6666666.1104744.peg.3680 or fig|6666666.1104744.peg.3437 or fig|6666666.1104744.peg.3371 | -
trans-3-Chloro-2-propene-1-ol:NAD+ oxidoreductase | trans-3-Chloro-2-propene-1-ol + NAD ⇌ 3-Chloroallyl aldehyde + NADH + H+ | c0lr | 1.1.1.1 | fig|6666666.1104740.peg.1872 or fig|6666666.1104740.peg.721 or fig|6666666.1104740.peg.1532 | -
cis-3-Chloro-2-propene-1-ol:NAD+ oxidoreductase | cis-3-Chloro-2-propene-1-ol + NAD ⇌ cis-3-Chloroallyl aldehyde + NADH + H+ | c0lr | 1.1.1.1 | fig|6666666.1104740.peg.1532 or fig|6666666.1104740.peg.1872 or fig|6666666.1104740.peg.721 | -
dichloromethane chloride lyase adding H2O chloride hydrolysing formaldehyde forming | Dichloromethane + H2O ⇌ 2 Cl- + Formaldehyde + 2 H+ | c0lr | 4.5.1.3 | fig|6666666.1104740.peg.1894 | -

Subsystem: Chloroalkane and chloroalkene degradation